SRR9206146.asm1 (Gibbons-Lab/2021_microbiome_course_data): Propanoate metabolism
Organism: an organism or community that the file does not name
4 reactions and 4 genes.
The model file names no subsystems; reactions are grouped by the subsystem or pathway that their identifiers have in BiGG, VMH, KEGG or MetaCyc, so a group may be only a fragment of its pathway.

- ATP + CoA + Propionate (n-C3:0) -> AMP + Propanoyl-CoA + Diphosphate in the cytosol. Acetyl-CoA synthase (propionate) (EC 6.2.1.17), encoded by k141_74_76.
- CoA + Propionyladenylate <-> AMP + Propanoyl-CoA in the cytosol. PACPT_1, encoded by k141_74_76.
- ATP + Bicarbonate + Propanoyl-CoA -> ADP + H+ + (S)-Methylmalonyl-CoA + Phosphate in the cytosol. Propionyl-CoA carboxylase (EC 6.4.1.3), encoded by k141_260_25 or k141_335_42 or k141_475_12.
- ATP + Propionate (n-C3:0) <-> Propionyladenylate + Diphosphate in the cytosol. APAT_1, encoded by k141_74_76.